iEco1288_CFTO73 (laurashub/BMI206IndividualProject): Transport, Outer Membrane
Organism: an organism or community that the file does not name
38 reactions and 24 genes.

- 1,4-alpha-D-glucan [extracellular] → 1,4-alpha-D-glucan [periplasm]. 1,4-alpha-D-glucan transport via diffusion (extracellular to periplasm) irreversible, encoded by c5006.
- N-Acetylneuraminate [extracellular] ⇌ N-Acetylneuraminate [periplasm]. N-acetylneuraminate transport via diffusion (extracellular to periplasm), encoded by (c5389) or (c1071) or (c2758).
- Adenosine [extracellular] ⇌ Adenosine [periplasm]. adenosine transport via diffusion (extracellular to periplasm), encoded by c0521.
- Adenosylcobalamin [extracellular] + H+ [periplasm] → Adenosylcobalamin [periplasm] + H+ [cytosol]. Adenosylcobalimin transport via ton system (extermal), encoded by c1717 and c3740 and c3741 and c4929.
- aerobactin minus Fe3 [periplasm] + H+ [periplasm] → aerobactin minus Fe3 [extracellular] + H+ [cytosol]. aerobactin secretion (to extracellular), encoded by NONE.
- Aerobactin [extracellular] + H+ [periplasm] → Aerobactin [periplasm] + H+ [cytosol]. aerobactin transport via ton system (extracellular), encoded by NONE.
- Cobinamide [extracellular] + H+ [periplasm] → Cobinamide [periplasm] + H+ [cytosol]. Cobinamide transport via ton system (extermal), encoded by c1717 and c3740 and c3741 and c4929.
- Cob(I)alamin [extracellular] + H+ [periplasm] → Cob(I)alamin [periplasm] + H+ [cytosol]. Cob(1)alamin transport via ton system (extermal), encoded by c1717 and c3740 and c3741 and c4929.
- coprogen [extracellular] + H+ [periplasm] → coprogen [periplasm] + H+ [cytosol]. Coprogen transport via ton system (extracellular), encoded by c1374 and c1717 and c3740 and c3741.
- Cu+ [cytosol] + H+ [extracellular] → Cu+ [extracellular] + H+ [cytosol]. copper transport out via proton antiport, encoded by c0658 and c0659 and c0660 and c0661.
- Deoxyadenosine [extracellular] ⇌ Deoxyadenosine [periplasm]. deoxyadenosine transport via diffusion (extracellular to periplasm), encoded by c0521.
- Deoxycytidine [extracellular] ⇌ Deoxycytidine [periplasm]. deoxycytidine transport via diffusion (extracellular to periplasm), encoded by c0521.
- Dodecanoate (n-C12:0) [extracellular] → Dodecanoate (n-C12:0) [periplasm]. Fatty acid (dodecanoate) transport via facilitated irreversible diffusion (extracellular to periplasm), encoded by c2889.
- Deoxyuridine [extracellular] ⇌ Deoxyuridine [periplasm]. deoxyuridine transport via diffusion (extracellular to periplasm), encoded by c0521.
- ferric 2,3-dihydroxybenzoylserine [extracellular] + H+ [periplasm] → ferric 2,3-dihydroxybenzoylserine [periplasm] + H+ [cytosol]. ferric 2,3-dihydroxybenzoylserine transport via ton system (extracellular), encoded by (c0890 and c1717 and c3740 and c3741) or (c1717 and c2690 and c3740 and c3741).
- Fe(III)hydroxamate [extracellular] + H+ [periplasm] → Fe(III)hydroxamate [periplasm] + H+ [cytosol]. Fe(III)hydroxamine transport via ton system (extracellular), encoded by c0185 and c1717 and c3740 and c3741.
- Ferrichrome [extracellular] + H+ [periplasm] → Ferrichrome [periplasm] + H+ [cytosol]. ferrichrome transport via ton system (extracellular), encoded by c0185 and c1717 and c3740 and c3741.
- Fe-enterobactin [extracellular] + H+ [periplasm] → Fe-enterobactin [periplasm] + H+ [cytosol]. Fe-enterobactin transport via ton system (extracellular), encoded by c0669 and c1717 and c3740 and c3741.
- ferroxamine [extracellular] + H+ [periplasm] → ferroxamine [periplasm] + H+ [cytosol]. ferroxamine transport via ton system (extracellular), encoded by c0185 and c1717 and c3740 and c3741.
- D-Glucose [extracellular] → D-Glucose [periplasm]. D-glucoseMaltotriose transport via diffusion (extracellular to periplasm) irreversible, encoded by c5006.
- Guanine [extracellular] ⇌ Guanine [periplasm]. Guanine transport via diffusion (extracellular to periplasm), encoded by c0521.
- H2O [extracellular] ⇌ H2O [periplasm]. H2O transport via diffusion (extracellular to periplasm), encoded by (c1822) or (c1071) or (c2758) or (c0388) or (c1791) or (c1093) or (spontaneous).
- Hexadecanoate (n-C16:0) [extracellular] → Hexadecanoate (n-C16:0) [periplasm]. Hexadecanoate transport via facilitated irreversible diffusion (extracellular to periplasm), encoded by c2889.
- Hexadecenoate (n-C16:1) [extracellular] → Hexadecenoate (n-C16:1) [periplasm]. Hexadecenoate transport via facilitated irreversible diffusion (extracellular to periplasm), encoded by c2889.
- Inosine [extracellular] ⇌ Inosine [periplasm]. inosine transport via diffusion (extracellular to periplasm), encoded by c0521.
- KDO(2)-lipid IV(A) [periplasm] → KDO(2)-lipid IV(A) [extracellular]. KDO(2)-lipid IV A transport via vector (periplasm to extracellular), encoded by NONE.
- Maltohexaose [extracellular] → Maltohexaose [periplasm]. maltohexaose transport via diffusion (extracellular to periplasm) irreversible, encoded by c5006.
- Maltopentaose [extracellular] → Maltopentaose [periplasm]. maltopentaoseMaltotriose transport via diffusion (extracellular to periplasm) irreversible, encoded by c5006.
- Maltose [extracellular] → Maltose [periplasm]. maltoseMaltotriose transport via diffusion (extracellular to periplasm) irreversible, encoded by c5006.
- Maltotriose [extracellular] → Maltotriose [periplasm]. Maltotriose transport via diffusion (extracellular to periplasm) irreversible, encoded by c5006.
- Maltotetraose [extracellular] → Maltotetraose [periplasm]. maltotetraoseMaltotriose transport via diffusion (extracellular to periplasm) irreversible, encoded by c5006.
- myo-Inositol hexakisphosphate [extracellular] → myo-Inositol hexakisphosphate [periplasm]. myo-inositol phosphate transport via diffusion (extracellular to periplasm), encoded by NONE.
- octadecanoate (n-C18:0) [extracellular] → octadecanoate (n-C18:0) [periplasm]. Octadecanoate transport via facilitated irreversible diffusion (extracellular to periplasm), encoded by c2889.
- octadecenoate (n-C18:1) [extracellular] → octadecenoate (n-C18:1) [periplasm]. Octadecenoate (n-C18:1) transport via facilitated irreversible diffusion (extracellular to periplasm), encoded by c2889.
- Protoheme [periplasm] → Protoheme [extracellular]. protoheme transport irreversible out via diffusion (periplasm to extracellular), encoded by NONE.
- tetradecanoate (n-C14:0) [extracellular] → tetradecanoate (n-C14:0) [periplasm]. Tetradecanoate transport via facilitated irreversible diffusion (extracellular to periplasm), encoded by c2889.
- tetradecenoate (n-C14:1) [extracellular] → tetradecenoate (n-C14:1) [periplasm]. Tetradecenoate transport via facilitated irreversible diffusion (extracellular to periplasm), encoded by c2889.
- Uridine [extracellular] ⇌ Uridine [periplasm]. uridine transport via diffusion (extracellular to periplasm), encoded by c0521.